PYR-TO-BUT-NADPH in an organism or community that the file does not name
Subsystem of agita_genomic (mishakula-group/Dechloromonas_agitata_GSM), a genome-scale metabolic model of an organism or community that the file does not name. It holds 3 reactions and 3 genes.

- H+-c0 + NADPH-c0 + Acetoacetyl-CoA-c0 => NADP-c0 + (S)-3-Hydroxybutyryl-CoA-c0 in the cytosol. (S)-3-Hydroxybutanoyl-CoA:NADP+ oxidoreductase (EC 1.1.1.157), encoded by NZ_KI912532_1_268510_267038.
- 2 H+-c0 + NADPH-c0 + Acetoacetyl-CoA-c0 => NADP-c0 + 3-Hydroxybutanoyl-CoA in the cytosol. (S)-3-Hydroxybutanoyl-CoA:NADP+ oxidoreductase (EC 1.1.1.36), encoded by NZ_KI912532_1_2270378_2272243 or NZ_KI912532_1_268510_267038.
- H+-c0 + NADH-c0 + 3-Oxoadipyl-CoA-c0 => NAD-c0 + (3S)-3-Hydroxyadipyl-CoA-c0 in the cytosol. (S)-3-hydroxyacyl-CoA:NAD+ oxidoreductase (EC 1.1.1.35), encoded by NZ_KI912532_1_2270363_2272231.